One subsystem of Escherichia_coli_O157:H7_str._Sakai_Metacyc (JunGeng/Microbiota-D3), a genome-scale metabolic model of Escherichia coli O157:H7 str. Sakai: 4 reactions and 5 genes.

reaction | equation | compartment | EC | gene rule | PMID
carnitine-CoA ligase | ATP + L-carnitine + CoA → AMP + L-carnitinyl-CoA + diphosphate | system | 6.2.1.48 | caiC | -
crotonobetainyl-CoA hydratase | L-carnitinyl-CoA ⇌ crotonobetainyl-CoA + H2O | system | 4.2.1.149 | caiD | -
crotonobetainyl-CoA reductase | crotonobetainyl-CoA + ETF-Reduced → ETF-Oxidized + gamma-butyrobetainyl-CoA + H+ | system | 1.3.8.13 | caiA or ydiO | -
gamma-butyrobetainyl-CoA:carnitine CoA transferase | L-carnitine + gamma-butyrobetainyl-CoA → gamma-butyrobetaine + L-carnitinyl-CoA | system | 2.8.3.21 | caiB | -

Genes: caiC, caiB, caiA, ydiO, caiD

Subsystem: L-carnitine degradation I